Purine synthesis in Streptococcus agalactiae GB00083
Subsystem of AGORA2 Streptococcus agalactiae GB00083, a genome-scale metabolic model of Streptococcus agalactiae GB00083, version 2.01. It holds 11 reactions and 11 genes.

1. adenylsuccinate lyase, EC 4.3.2.2
   N6-(1,2-Dicarboxyethyl)-AMP <-> AMP + Fumarate  (cytosol)
   Genes: (SAG0307_RS113625 or WP_000572887.1) or (WP_000572887.1 or SAG0307_RS113625)

2. adenylosuccinate lyase, EC 4.3.2.2
   (S)-2-[5-Amino-1-(5-phospho-D-ribosyl)imidazole-4-carboxamido]succinate <-> 5-Amino-1-(5-Phospho-D-ribosyl)imidazole-4-carboxamide + Fumarate  (cytosol)
   Genes: (WP_000572887.1 or SAG0307_RS113625) or (WP_000572887.1 or SAG0307_RS113625)

3. Phosphoribosylaminoimidazolecarboxamide Formyltransferase, EC 2.1.2.3
   10-Formyltetrahydrofolate + 5-Amino-1-(5-Phospho-D-ribosyl)imidazole-4-carboxamide <-> 5-Formamido-1-(5-phospho-D-ribosyl)imidazole-4-carboxamide + 5,6,7,8-Tetrahydrofolate  (cytosol)
   Genes: 1154898.3.1553_12.peg

4. IMP Cyclohydrolase, EC 2.1.2.3, 3.5.4.10
   Water + IMP <-> 5-Formamido-1-(5-phospho-D-ribosyl)imidazole-4-carboxamide  (cytosol)
   Genes: 1154898.3.1553_12.peg

5. Glutamine Phosphoribosyldiphosphate Amidotransferase, EC 2.4.2.14
   L-glutamine + Water + 5-Phospho-alpha-D-ribose 1-diphosphate -> L-glutamate + Diphosphate + 5-Phospho-beta-D-ribosylamine  (cytosol)
   Genes: 1154898.3.1557.peg

6. phosphoribosylglycinamide synthetase, EC 6.3.4.13
   ATP + Glycine + 5-Phospho-beta-D-ribosylamine -> ADP + N1-(5-Phospho-D-ribosyl)glycinamide + proton + hydrogenphosphate  (cytosol)
   Genes: 1154898.3.1540.peg

7. phosphoribosylglycinamide formyltransferase, irreversible, EC 2.1.2.2
   10-Formyltetrahydrofolate + N1-(5-Phospho-D-ribosyl)glycinamide -> N2-Formyl-N1-(5-phospho-D-ribosyl)glycinamide + proton + 5,6,7,8-Tetrahydrofolate  (cytosol)
   Genes: 1154898.3.1555_3.peg

8. Phosphoribosylformylglycinamidine Synthase, EC 6.3.5.3
   ATP + N2-Formyl-N1-(5-phospho-D-ribosyl)glycinamide + L-glutamine + Water -> ADP + 2-(Formamido)-N1-(5-phospho-D-ribosyl)acetamidine + L-glutamate + proton + hydrogenphosphate  (cytosol)
   Genes: 1154898.3.1558_5_6.peg or 1154898.3.1558_5_6.peg

9. phosphoribosylaminoimidazole synthase, EC 6.3.3.1
   ATP + 2-(Formamido)-N1-(5-phospho-D-ribosyl)acetamidine -> ADP + 5-amino-1-(5-phospho-D-ribosyl)imidazole + 2 proton + hydrogenphosphate  (cytosol)
   Genes: 1154898.3.1556_8.peg

10. Phosphoribosylaminoimidazole carboxylase, EC 4.1.1.21
   5-amino-1-(5-phospho-D-ribosyl)imidazole + ATP + Bicarbonate -> 5-amino-1-(5-phospho-D-ribosyl)imidazole-4-carboxylate + ADP + proton + hydrogenphosphate  (cytosol)
   Genes: 1154898.3.1538_9.peg or 1154898.3.1539_22.peg

11. phosphoribosylaminoimidazolesuccinocarboxamide synthase, EC 6.3.2.6
   5-amino-1-(5-phospho-D-ribosyl)imidazole-4-carboxylate + L-aspartate + ATP -> (S)-2-[5-Amino-1-(5-phospho-D-ribosyl)imidazole-4-carboxamido]succinate + ADP + proton + hydrogenphosphate  (cytosol)
   Genes: 1154898.3.1559_10.peg